# Nucleotide excision repair - Alteromonas sp. I4
KEGG pathway alto03420
Organism: Alteromonas sp. I4 (Prokaryotes > Bacteria > other Gammaproteobacteria > Alteromonas)
Derived from the reference map by orthology, which does not show that the pathway is active here.
Only part of this genome's gene assignments is listed here.
Class: Genetic Information Processing > Replication and repair

[Genes]
* ligA_2 (AltI4_19970): DNA ligase (NAD+) [K01972; EC 6.5.1.2]
* polA (AltI4_00150): DNA polymerase I [K02335; EC 2.7.7.7]
* uvrD (AltI4_40670): ATP-dependent DNA helicase UvrD/PcrA/SRS2 [K03657; EC 5.6.2.4]
* uvrA (AltI4_40440): excinuclease ABC subunit A [K03701]
* uvrB (AltI4_28740): excinuclease ABC subunit B [K03702]
* uvrC (AltI4_22550): excinuclease ABC subunit C [K03703]
* mfd (AltI4_25580): transcription-repair coupling factor (superfamily II helicase) [K03723; EC 5.6.2.4]
